ubiquinol-8 biosynthesis (eukaryotic) in Sporocytophaga myxococcoides
Subsystem of 153721.0 (lanl/friendlyNets), a genome-scale metabolic model of Sporocytophaga myxococcoides. It holds 3 reactions.
The model file names no subsystems; reactions are grouped by the subsystem or pathway that their identifiers have in BiGG, VMH, KEGG or MetaCyc, so a group may be only a fragment of its pathway.

1. RXN-9277 (rxn25474_c0), EC 1.14.13.-
   NADPH + O2 + H+ + 3-Octaprenyl-4-hydroxybenzoate → 3,4-dihydroxy-5-all-trans-octaprenylbenzoate + H2O + NADP  (cytosol)

2. 3-octaprenyl-4,5-dihydroxybenzoate methyltransferase (rxn22114_c0), EC 2.1.1.114
   S-Adenosyl-L-methionine + 3,4-dihydroxy-5-all-trans-octaprenylbenzoate → S-Adenosyl-homocysteine + H+ + 3-(3,7,11,15,19,23-octamethyltetracosa-2,6,10,14,18,22-hexaenyl) -4-hydroxy-5-methoxy-benzoic acid  (cytosol)

3. RXN-9283 (rxn25479_c0), EC 4.1.1.-
   3-(3,7,11,15,19,23-octamethyltetracosa-2,6,10,14,18,22-hexaenyl) -4-hydroxy-5-methoxy-benzoic acid + H+ → CO2 + 2-Octaprenyl-6-methoxyphenol  (cytosol)